One subsystem of iKS1317 (SysBioChalmers/Sco-GEM), a genome-scale metabolic model of Streptomyces coelicolor A3(2): 7 reactions and 4 genes.
The model file names no subsystems; reactions are grouped by the subsystem or pathway that their identifiers have in BiGG, VMH, KEGG or MetaCyc, so a group may be only a fragment of its pathway.

1. 2',3'-cyclic-nucleotide phosphodiesterase (UMP), EC 3.1.4.16
   2',3'-Cyclic UMP + H2O -> 3'-UMP + H+  (extracellular)
   Genes: SC7H2.29 [SCO2015]

2. 2',3'-cyclic-nucleotide phosphodiesterase (CMP), EC 3.1.4.16
   2',3'-Cyclic CMP + H2O -> 3'-cmp + H+  (extracellular)
   Genes: SC7H2.29 [SCO2015]

3. dCTP deaminase, EC 3.5.4.13
   CTP + H2O + H+ -> Ammonium + UTP  (cytoplasm)
   Genes: dcd [SCO3678]

4. (S)-dihydroorotate:quinone oxidoreductase, EC 1.3.5.2
   (S)-Dihydroorotate + Quinone -> Hydroquinone + Orotate  (cytoplasm)
   Genes: SCO1482

5. 5'-nucleotidase (dUMP), EC 3.1.3.5
   dUMP + H2O -> Deoxyuridine + Phosphate  (extracellular)
   Genes: SCD84.19 [SCO4152]

6. 5'-nucleotidase (dCMP), EC 3.1.3.5
   dCMP + H2O -> Deoxycytidine + Phosphate  (extracellular)
   Genes: SCD84.19 [SCO4152]

7. 5'-nucleotidase (dTMP), EC 3.1.3.5
   dTMP + H2O -> Phosphate + Thymidine  (extracellular)
   Genes: SCD84.19 [SCO4152]

Genes: SC7H2.29, dcd, SCO1482, SCD84.19

Subsystem: Pyrimidine metabolism